Nucleotide excision repair - Corynebacterium pseudotuberculosis PAT10
KEGG pathway cpz03420
Organism: Corynebacterium pseudotuberculosis PAT10 (Prokaryotes > Bacteria > Actinomycetota > Corynebacterium)
Derived from the reference map by orthology, which does not show that the pathway is active here.
Class: Genetic Information Processing > Replication and repair

## Genes
* mfd (CpPAT10_0708): Transcription-repair-coupling factor [K03723; EC 5.6.2.4]
* uvrA (CpPAT10_0939): UvrABC system protein A [K03701]
* uvrB (CpPAT10_0934): UvrABC system protein B [K03702]
* uvrC (CpPAT10_1109): UvrABC system protein C [K03703]
* uvrD (CpPAT10_0544): DNA helicase, UvrD/REP type [K03657; EC 5.6.2.4]
* uvrD (CpPAT10_0547): DNA helicase II [K03657; EC 5.6.2.4]
* pcrA (CpPAT10_0642): ATP-dependent DNA helicase pcrA [K03657; EC 5.6.2.4]
* polA (CpPAT10_0927): DNA polymerase I [K02335; EC 2.7.7.7]
* ligA (CpPAT10_0866): NAD-dependent DNA ligase LigA [K01972; EC 6.5.1.2]
* uvrB (CpPAT10_0592): UvrABC system protein B [K10843; EC 5.6.2.4]
